Path2Models BMID000000140674: Inositol phosphate metabolism
Organism: Methanospirillum hungatei JF-1 (strain ATCC 27890 / DSM 864 / NBRC 100397 / JF-1)
5 reactions and 5 genes.
The model assigns no subsystems; reactions are grouped by the KEGG pathway of their KEGG reaction, so a group may be only a fragment of its pathway. Arrows are two-way because the pipeline did not curate directions.

1. D-glyceraldehyde-3-phosphate aldose-ketose-isomerase (MNXR5115_i), EC 5.3.1.1
   glycerone phosphate ⇌ D-glyceraldehyde 3-phosphate  (intracellular)
   Genes: tpiA or MetaCyc_GH0L_1046_MONOMER

2. 1D-myo-Inositol 4-phosphate phosphohydrolase (MNXR3547_i), EC 3.1.3.25
   H2O + 1D-myo-inositol 4-phosphate(2-) ⇌ myo-inositol + phosphate  (intracellular)
   Genes: MHUN_RS04720 or MetaCyc_GH0L_920_MONOMER

3. 1D-myo-Inositol 3-phosphate phosphohydrolase (MNXR3546_i), EC 3.1.3.25
   H2O + 1D-myo-inositol 3-phosphate(2-) ⇌ myo-inositol + phosphate  (intracellular)
   Genes: MHUN_RS04720 or MetaCyc_GH0L_920_MONOMER

4. 1D-myo-Inositol 1-phosphate phosphohydrolase (MNXR3542_i), EC 3.1.3.25
   H2O + 1D-myo-inositol 1-phosphate(2-) ⇌ myo-inositol + phosphate  (intracellular)
   Genes: MHUN_RS04720 or MetaCyc_GH0L_1233_MONOMER

5. 1D-myo-inositol-3-phosphate lyase (isomerizing) (MNXR60386_i), EC 5.5.1.4
   beta-D-glucose 6-phosphate(2-) ⇌ 1D-myo-inositol 3-phosphate(2-)  (intracellular)

Genes: tpiA, MetaCyc_GH0L_1046_MONOMER, MHUN_RS04720, MetaCyc_GH0L_920_MONOMER, MetaCyc_GH0L_1233_MONOMER